One subsystem of AGORA2 Cutibacterium acnes 6609, a genome-scale metabolic model of Cutibacterium acnes 6609, version 2.01: 3 reactions and 2 genes.

reaction | equation | compartment | EC | gene rule | PMID
alpha,beta-Dihydroxyethyl-TPP:formaldehyde glycolaldehydetransferase | alpha,beta-Dihydroxyethyl-ThDP + formaldehyde <-> glycerone + proton + Thiamine diphosphate | cytosol | - | WP_041445600.1 | -
D-Xylulose-5-phosphate:formaldehyde glycolaldehydetransferase | formaldehyde + D-xylulose 5-phosphate(2-) <-> glycerone + Glyceraldehyde 3-phosphate | cytosol | - | WP_041445600.1 | -
5,10-Methylenetetrahydromethanopterin: NADP+ Oxidoreductase | 5,10-Methylenetetrahydromethanopterin + Nicotinamide adenine dinucleotide phosphate <-> 5,10-Methenyl-5,6,7,8-tetrahydromethanopterin + Nicotinamide adenine dinucleotide phosphate - reduced | cytosol | - | WP_011183709.1 | -

Genes: WP_041445600.1, WP_011183709.1

Subsystem: Methane metabolism